One subsystem of AGORA2 Porphyromonas uenonis 60 3, a genome-scale metabolic model of Porphyromonas uenonis 60 3, version 2.01: 17 reactions and 14 genes.
Reactions are grouped by the subsystem they have in other AGORA2 strains.

1. R07384
   CMP + 2 H+ + Plasmenylethanolamine <=> 1-Alkenyl-2-acylglycerol + CDP-ethanolamine(1-)  (cytoplasm)
   Genes: g.2611.peg.198

2. Ethanolamine ammonia-lyase, EC 4.3.1.7
   Ethanolamine => Acetaldehyde + Ammonium  (cytoplasm)
   Genes: g.2611.peg.1463

3. phosphoglucosamine mutase, EC 5.4.2.10
   D-Glucosamine 1-phosphate <=> D-Glucosamine 6-phosphate  (cytoplasm)
   Genes: 596327.3.227_3.peg

4. DTDP-4-Dehydrorhamnose 3, 5-Epimerase, EC 5.1.3.13
   dTDP-4-dehydro-6-deoxy-alpha-D-glucose(2-) => dTDP-4-dehydro-6-deoxy-L-mannose(2-)  (cytoplasm)
   Genes: g.2611.peg.301

5. UDP-N-acetylenolpyruvoylglucosamine reductase, EC 1.1.1.158
   H+ + NADPH + UDP-N-acetyl-3-O-(1-carboxyvinyl)-D-glucosamine => NADP+ + UDP-N-acetylmuramate  (cytoplasm)
   Genes: g.2611.peg.506

6. UDP-N-acetylmuramoyl-L-alanine synthetase, EC 6.3.2.8
   L-alanine + ATP + UDP-N-acetylmuramate => ADP + H+ + phosphate + UDP-N-acetylmuramoyl-L-alanine  (cytoplasm)
   Genes: g.2611.peg.1516

7. UDP-N-acetylmuramoyl-L-alanyl-D-glutamate synthetase, EC 6.3.2.9
   ATP + D-Glutamate + UDP-N-acetylmuramoyl-L-alanine => ADP + H+ + phosphate + UDP-N-acetylmuramoyl-L-alanyl-D-glutamate  (cytoplasm)
   Genes: g.2611.peg.411

8. UDP-N-acetylmuramoyl-L-alanyl-D-glutamyl-meso-2,6-diaminopimelate synthetase, EC 6.3.2.13
   meso-2,6-Diaminoheptanedioate + ATP + UDP-N-acetylmuramoyl-L-alanyl-D-glutamate => ADP + H+ + phosphate + UDP-N-acetylmuramoyl-L-alanyl-D-gamma-glutamyl-meso-2,6-diaminopimelate  (cytoplasm)
   Genes: g.2611.peg.338

9. UDP-N-acetylmuramoyl-L-alanyl-D-glutamyl-meso-2,6-diaminopimeloyl-D-alanyl-D-alanine synthetase, EC 6.3.2.15
   D-Alanyl-D-alanine + ATP + UDP-N-acetylmuramoyl-L-alanyl-D-gamma-glutamyl-meso-2,6-diaminopimelate => ADP + H+ + phosphate + UDP-N-acetylmuramoyl-L-alanyl-D-glutamyl-meso-2,6-diaminopimeloyl-D-alanyl-D-alanine  (cytoplasm)
   Genes: g.2611.peg.256 or g.2611.peg.1400

10. phospho-N-acetylmuramoyl-pentapeptide-transferase (meso-2,6-diaminopimelate), EC 2.7.8.13
   Undecaprenyl phosphate + UDP-N-acetylmuramoyl-L-alanyl-D-glutamyl-meso-2,6-diaminopimeloyl-D-alanyl-D-alanine => Undecaprenyl-diphospho-N-acetylmuramoyl-L-alanyl-D-glutamyl-meso-2,6-diaminopimeloyl-D-alanyl-D-alanine + UMP  (cytoplasm)
   Genes: g.2611.peg.198

11. UDP-N-acetylglucosamine-N-acetylmuramyl-(pentapeptide)pyrophosphoryl-undecaprenol N-acetylglucosamine transferase, EC 2.4.1.227
   UDP-N-acetyl-alpha-D-glucosamine(2-) + Undecaprenyl-diphospho-N-acetylmuramoyl-L-alanyl-D-glutamyl-meso-2,6-diaminopimeloyl-D-alanyl-D-alanine => H+ + Undecaprenyl-diphospho-N-acetylmuramoyl-(N-acetylglucosamine)-L-ala-D-glu-meso-2,6-diaminopimeloyl-D-ala-D-ala + UDP  (cytoplasm)
   Genes: g.2611.peg.1620

12. Peptidoglycan subunit synthesis
   Peptidoglycan polymer (n-1 subunits) + H+ + Undecaprenyl-diphospho-N-acetylmuramoyl-(N-acetylglucosamine)-L-ala-D-glu-meso-2,6-diaminopimeloyl-D-ala-D-ala => Peptidoglycan polymer (n subunits) + CO2 + Undecaprenyl diphosphate  (cytoplasm)

13. undecaprenyl-diphosphatase, EC 3.6.1.27
   H2O + Undecaprenyl diphosphate => H+ + phosphate + Undecaprenyl phosphate  (cytoplasm)
   Genes: g.2611.peg.334

14. phospho-N-acetylmuramoyl-pentapeptide-transferase (gamma-glutamate), EC 2.7.8.13
   UDP-N-acetylmuramoyl-L-alanyl-gamma-D-glutamyl-L-lysyl-D-alanyl-D-alanine + Undecaprenyl phosphate => Undecaprenyl-diphospho-N-acetylmuramoyl-L-alanyl-gamma-D-glutamyl-L-lysyl-D-alanyl-D-alanine + UMP  (cytoplasm)
   Genes: g.2611.peg.198

15. UDP-N-acetylglucosamine-N-acetylmuramyl-(pentapeptide)pyrophosphoryl-undecaprenol N-acetylglucosamine transferase, EC 2.4.1.227
   Undecaprenyl-diphospho-N-acetylmuramoyl-L-alanyl-gamma-D-glutamyl-L-lysyl-D-alanyl-D-alanine + UDP-N-acetyl-alpha-D-glucosamine(2-) => H+ + Undecaprenyl-diphospho-N-acetylmuramoyl-(N-acetylglucosamine)-L-alanyl-gamma-D-glutamyl-L-lysyl-D-alanyl-D-alanine + UDP  (cytoplasm)
   Genes: g.2611.peg.1620

16. Undecaprenyl diphosphate synthase, EC 2.5.1.31
   Farnesyl diphosphate + 8 Isopentenyl diphosphate => 8 Diphosphate + Undecaprenyl diphosphate  (cytoplasm)
   Genes: g.2611.peg.469

17. URFGTT, EC 2.1.1.-
   2-Octaprenyl-6-methoxy-1,4-benzoquinone + S-Adenosyl-L-methionine => 2-Octaprenyl-3-methyl-6-methoxy-1,4-benzoquinone + S-Adenosyl-L-homocysteine + H+  (cytoplasm)
   Genes: 596327.3.112_13.peg

Subsystem: Cell wall biosynthesis